One subsystem of Path2Models BMID000000141326, a genome-scale metabolic model of Streptococcus pneumoniae (strain ATCC 700669 / Spain 23F-1): 4 reactions and 3 genes.
The model assigns no subsystems; reactions are grouped by the KEGG pathway of their KEGG reaction, so a group may be only a fragment of its pathway. Arrows are two-way because the pipeline did not curate directions.

1. N6-(L-1,3-Dicarboxypropyl)-L-lysine:NAD+ oxidoreductase (L-lysine-forming), EC 1.5.1.7
   H2O + L-saccharopine + NAD(+) <-> H(+) + NADH(2-) + 2-oxoglutarate + L-lysinium(1+)  (intracellular)
   Genes: SPN23F_08430
   KEGG R00715

2. N6-(L-1,3-Dicarboxypropyl)-L-lysine:NADP+ oxidoreductase (L-lysine-forming), EC 1.5.1.7, 1.5.1.8
   H2O + L-saccharopine + NADP(+) <-> H(+) + 2-oxoglutarate + NADPH + L-lysinium(1+)  (intracellular)
   Genes: SPN23F_08430
   KEGG R00716

3. N6-(L-1,3-Dicarboxypropyl)-L-lysine:NAD+ oxidoreductase, EC 1.5.1.9
   H2O + L-saccharopine + NAD(+) <-> H(+) + NADH(2-) + allysine zwitterion + L-glutamate  (intracellular)
   Genes: MetaCyc_GJFJ_830_MONOMER
   KEGG R02313

4. (S)-3-Hydroxybutanoyl-CoA hydro-lyase, EC 4.2.1.-, 4.2.1.116, 4.2.1.17, 4.2.1.55
   H2O + crotonoyl-CoA(4-) <-> (S)-3-hydroxybutanoyl-CoA(4-)  (intracellular)
   Genes: MetaCyc_GJFJ_384_MONOMER
   KEGG R03026

Subsystem: Lysine degradation